Nitrogen Metabolism in Saccharomyces cerevisiae S288C
Subsystem of iMM904_peroxisome_gpd1-updated_fbc2 (silicolife/yeastchassis), a genome-scale metabolic model of Saccharomyces cerevisiae S288C. It holds 3 reactions and 4 genes.

reaction | equation | compartment | EC | gene rule | PMID
NTRLASE: nitrilase | 2 H2O + Indole 3 acetonitrile -> Indole 3 acetate + Ammonium | cytosol | 3.5.5.1 | NIT1 or NIT2 or NIT3 | -
UREASE: urea carboxylase | ATP + Bicarbonate + Urea <-> ADP + Allophanate + H + Phosphate | cytosol | 6.3.4.6 | DUR12 | -
ALPHNH: allophanate hydrolase | Allophanate + 3 H + H2O -> 2 CO2 + 2 Ammonium | cytosol | 3.5.1.54 | DUR12 | -